Path2Models BMID000000140512: Streptomycin biosynthesis
Organism: Natrialba magadii (strain ATCC 43099 / DSM 3394 / NCIMB 2190 / MS3)
5 reactions and 12 genes.
The model assigns no subsystems; reactions are grouped by the KEGG pathway of their KEGG reaction, so a group may be only a fragment of its pathway. Arrows are two-way because the pipeline did not curate directions.

reaction | equation | compartment | EC | gene rule | PMID
ATP:D-glucose 6-phosphotransferase | H(+) + beta-D-glucose 6-phosphate(2-) + ADP <-> ATP + D-glucopyranose | intracellular | 2.7.1.1, 2.7.1.2 | NMAG_RS12060 | -
1D-myo-inositol-3-phosphate lyase (isomerizing) | beta-D-glucose 6-phosphate(2-) <-> 1D-myo-inositol 3-phosphate(2-) | intracellular | 5.5.1.4 | NMAG_RS03675 or MetaCyc_GJAP_792_MONOMER | -
1D-myo-Inositol 3-phosphate phosphohydrolase | H2O + 1D-myo-inositol 3-phosphate(2-) <-> myo-inositol + phosphate | intracellular | 3.1.3.25 | NMAG_RS01810 or NMAG_RS03230 or MetaCyc_GJAP_3883_MONOMER or MetaCyc_GJAP_402_MONOMER or MetaCyc_GJAP_2351_MONOMER | -
dTTP:alpha-D-glucose-1-phosphate thymidylyltransferase | H(+) + diphosphate(3-) + dTDP-alpha-D-glucose <-> H(+) + dTTP(3-) + alpha-D-glucose 1-phosphate(2-) | intracellular | 2.7.7.24, 2.7.7.33 | aglF or NMAG_RS04390 or NMAG_RS13455 | -
alpha-D-Glucose 1-phosphate 1,6-phosphomutase | beta-D-glucose 6-phosphate(2-) <-> alpha-D-glucose 1-phosphate(2-) | intracellular | 5.4.2.2, 5.4.2.5 | glmM | -